Pathway: Biosynthesis of cofactors - Pseudomonas fragi (part 2 of 2)
KEGG pathway pfz01240
Organism: Pseudomonas fragi (Prokaryotes > Bacteria > other Gammaproteobacteria > Pseudomonas)
Genes are placed on KEGG's reference pathway by orthology. The organism may not use every step.
Only part of this genome's gene assignments is listed here.

[Lipoic acid biosynthesis, plants and bacteria, octanoyl-ACP => dihydrolipoyl-E2/H (module M00881, complete in this genome)]
2) [Lipoyl-carrier protein E2]-N6-octanoyl-L-lysine => Enzyme N6-(dihydrolipoyl)lysine. [Lipoyl-carrier protein E2]-N6-octanoyl-L-lysine + [Fe-S] cluster scaffold protein carrying a [4Fe-4S]2+ cluster + 2 S-Adenosyl-L-methionine + 2 Reduced [2Fe-2S] ferredoxin + 8 H+ <=> Enzyme N6-(dihydrolipoyl)lysine + [Fe-S] cluster scaffold protein + 2 Hydrogen sulfide + 4 Fe2+ + 2 L-Methionine + 2 5'-Deoxyadenosine + 2 Oxidized [2Fe-2S] ferredoxin (R12423, EC 2.8.1.8). Catalysed by lipoyl synthase: AV641_02990.
3) From the substrate of step 1: Octanoyl-[acp] => [Glycine cleavage system H]-N6-octanoyl-L-lysine. Octanoyl-[acp] + Glycine cleavage system H <=> [Glycine cleavage system H]-N6-octanoyl-L-lysine + Acyl-carrier protein (R12428, EC 2.3.1.181). Catalysed by lipoyl(octanoyl) transferase: AV641_02985.
4) [Glycine cleavage system H]-N6-octanoyl-L-lysine => Dihydrolipoylprotein. [Glycine cleavage system H]-N6-octanoyl-L-lysine + [Fe-S] cluster scaffold protein carrying a [4Fe-4S]2+ cluster + 2 S-Adenosyl-L-methionine + 2 Reduced [2Fe-2S] ferredoxin + 8 H+ <=> Dihydrolipoylprotein + [Fe-S] cluster scaffold protein + 2 Hydrogen sulfide + 4 Fe2+ + 2 L-Methionine + 2 5'-Deoxyadenosine + 2 Oxidized [2Fe-2S] ferredoxin (R12424, EC 2.8.1.8). Catalysed by lipoyl synthase: AV641_02990.

[Glutathione biosynthesis, glutamate => glutathione (module M00118, complete in this genome)]
1) L-Glutamate => gamma-L-Glutamyl-L-cysteine. ATP + L-Glutamate + L-Cysteine <=> ADP + Orthophosphate + gamma-L-Glutamyl-L-cysteine (R00894, EC 6.3.2.2). Catalysed by glutamate---cysteine ligase: AV641_21520.
2) gamma-L-Glutamyl-L-cysteine => Glutathione. ATP + gamma-L-Glutamyl-L-cysteine + Glycine <=> ADP + Orthophosphate + Glutathione (R00497, EC 6.3.2.3). Catalysed by glutathione synthase: AV641_01485.

[Cobalamin biosynthesis, anaerobic, uroporphyrinogen III => sirohydrochlorin => cobyrinate a,c-diamide (module M00924, partly present)]
1) Uroporphyrinogen III => Precorrin 2. Reaction R03194 (AV641_08035, AV641_22195), as in step 6 of module M00846.
2) Precorrin 2 => Sirohydrochlorin. Reaction R03947 (AV641_08035), as in step 7 of module M00846.
3) Sirohydrochlorin => Cobalt-sirohydrochlorin. Reaction R05807.
4) Cobalt-sirohydrochlorin => Cobalt-factor III. Cobalt-sirohydrochlorin + S-Adenosyl-L-methionine <=> Cobalt-factor III + S-Adenosyl-L-homocysteine (R05808, EC 2.1.1.151). Catalysed by precorrin-2/cobalt-factor-2 C20-methyltransferase: AV641_20380.
5) Cobalt-factor III => Cobalt-precorrin 4. S-Adenosyl-L-methionine + Cobalt-factor III + Reduced acceptor <=> S-Adenosyl-L-homocysteine + Cobalt-precorrin 4 + Acceptor (R11580, EC 2.1.1.272). Catalysed by cobalt-precorrin 5A hydrolase / cobalt-factor III methyltransferase / precorrin-3B C17-methyltransferase: AV641_20375.
6) Cobalt-precorrin 4 => Cobalt-precorrin 5A. Cobalt-precorrin 4 + S-Adenosyl-L-methionine <=> Cobalt-precorrin 5A + S-Adenosyl-L-homocysteine (R05810, EC 2.1.1.271). Catalysed by precorrin-4/cobalt-precorrin-4 C11-methyltransferase: AV641_10800.
7) Cobalt-precorrin 5A => Cobalt-precorrin 5B. Cobalt-precorrin 5A + H2O <=> Cobalt-precorrin 5B + Acetaldehyde (R07772, EC 3.7.1.12). Catalysed by cobalt-precorrin 5A hydrolase: AV641_10805; cobalt-precorrin 5A hydrolase / cobalt-factor III methyltransferase / precorrin-3B C17-methyltransferase: AV641_20375.
8) Cobalt-precorrin 5B => Cobalt-precorrin 6. Cobalt-precorrin 5B + S-Adenosyl-L-methionine <=> Cobalt-precorrin 6 + S-Adenosyl-L-homocysteine (R07773, EC 2.1.1.195). Catalysed by cobalt-precorrin-5B (C1)-methyltransferase: AV641_20400.
9) Cobalt-precorrin 6 => Cobalt-dihydro-precorrin 6. Cobalt-precorrin 6 + NADH + H+ <=> Cobalt-dihydro-precorrin 6 + NAD+ (R05812, EC 1.3.1.106). Catalysed by precorrin-6A/cobalt-precorrin-6A reductase: AV641_20405.
10) Cobalt-dihydro-precorrin 6 => Cobalt-precorrin 7. Cobalt-dihydro-precorrin 6 + S-Adenosyl-L-methionine <=> Cobalt-precorrin 7 + S-Adenosyl-L-homocysteine + CO2 (R07774, EC 2.1.1.196). Catalysed by precorrin-6B C5,15-methyltransferase / cobalt-precorrin-6B C5,C15-methyltransferase: AV641_20395.
11) Cobalt-precorrin 7 => Cobalt-precorrin 8. Cobalt-precorrin 7 + S-Adenosyl-L-methionine <=> Cobalt-precorrin 8 + S-Adenosyl-L-homocysteine (R07775, EC 2.1.1.289). Catalysed by precorrin-6B C5,15-methyltransferase / cobalt-precorrin-6B C5,C15-methyltransferase: AV641_20395.
12) Cobalt-precorrin 8 <=> Cobyrinate (R05814, EC 5.4.99.60). Catalysed by precorrin-8X/cobalt-precorrin-8 methylmutase: AV641_20385.
13) Cobyrinate => Cob(II)yrinate a,c diamide. Reaction R05815.

[Cobalamin biosynthesis, aerobic, uroporphyrinogen III => precorrin 2 => cobyrinate a,c-diamide (module M00925, partly present)]
1) Uroporphyrinogen III => Precorrin 2. Reaction R03194 (AV641_08035, AV641_22195), as in step 6 of module M00846.
2) Precorrin 2 => Precorrin 3A. S-Adenosyl-L-methionine + Precorrin 2 <=> S-Adenosyl-L-homocysteine + Precorrin 3A + H+ (R03948, EC 2.1.1.130). Catalysed by precorrin-2/cobalt-factor-2 C20-methyltransferase: AV641_20380.
3) Precorrin 3A => Precorrin 3B. Precorrin 3A + Oxygen + NADH + H+ <=> Precorrin 3B + NAD+ + H2O (R05217, EC 1.14.13.83). Catalysed by precorrin-3B synthase: AV641_20390.
4) Precorrin 3B => Precorrin 4. S-Adenosyl-L-methionine + Precorrin 3B <=> S-Adenosyl-L-homocysteine + Precorrin 4 (R05180, EC 2.1.1.131). Catalysed by cobalt-precorrin 5A hydrolase / cobalt-factor III methyltransferase / precorrin-3B C17-methyltransferase: AV641_20375.
5) Precorrin 4 => Precorrin 5. S-Adenosyl-L-methionine + Precorrin 4 <=> S-Adenosyl-L-homocysteine + Precorrin 5 (R05181, EC 2.1.1.133). Catalysed by precorrin-4/cobalt-precorrin-4 C11-methyltransferase: AV641_10800.
6) Precorrin 5 => Precorrin 6X. Precorrin 6X + Acetate + S-Adenosyl-L-homocysteine <=> Precorrin 5 + S-Adenosyl-L-methionine + H2O (R05219, EC 2.1.1.152). Catalysed by precorrin-6A synthase: AV641_11370.
7) Precorrin 6X => Precorrin 6Y. Precorrin 6Y + NADP+ <=> Precorrin 6X + NADPH + H+ (R05150, EC 1.3.1.54). Catalysed by precorrin-6A/cobalt-precorrin-6A reductase: AV641_20405.
8) Precorrin 6Y => Precorrin 8X. 2 S-Adenosyl-L-methionine + Precorrin 6Y <=> 2 S-Adenosyl-L-homocysteine + Precorrin 8X + CO2 (R05149, EC 2.1.1.132). Catalysed by precorrin-6B C5,15-methyltransferase / cobalt-precorrin-6B C5,C15-methyltransferase: AV641_20395.
9) Precorrin 8X <=> Hydrogenobyrinate (R05177, EC 5.4.99.61). Catalysed by precorrin-8X/cobalt-precorrin-8 methylmutase: AV641_20385.
10) Hydrogenobyrinate => Hydrogenobyrinate a,c diamide. Reaction R05224.
11) Hydrogenobyrinate a,c diamide => Cob(II)yrinate a,c diamide. Hydrogenobyrinate a,c diamide + Cobalt ion + ATP + H2O <=> Cob(II)yrinate a,c diamide + Orthophosphate + ADP + H+ (R05227, EC 6.6.1.2). Catalysed by cobaltochelatase CobN: AV641_11385.

[Thiamine biosynthesis, prokaryotes, AIR (+ DXP/glycine) => TMP/TPP (module M00895, partly present)]
1) Sulfur-carrier protein => Adenylyl-[sulfur-carrier protein]. Reaction R07459.
2) Adenylyl-[sulfur-carrier protein] => Thiocarboxy-[sulfur-carrier protein]. [Enzyme]-S-sulfanylcysteine + Adenylyl-[sulfur-carrier protein] + Reduced acceptor <=> AMP + Thiocarboxy-[sulfur-carrier protein] + [Enzyme]-cysteine + Acceptor (R07461, EC 2.8.1.4). Catalysed by tRNA uracil 4-sulfurtransferase: AV641_21570.
3) New starting compound: Glycine => Iminoglycine. Glycine + Oxygen <=> Iminoglycine + Hydrogen peroxide (R07463, EC 1.4.3.19). Catalysed by glycine oxidase: AV641_03675.
4) 1-Deoxy-D-xylulose 5-phosphate + Iminoglycine + Thiocarboxy-[sulfur-carrier protein] => 2-[(2R,5Z)-2-Carboxy-4-methylthiazol-5(2H)-ylidene]ethyl phosphate. 1-Deoxy-D-xylulose 5-phosphate + Iminoglycine + Thiocarboxy-[sulfur-carrier protein] <=> 2-[(2R,5Z)-2-Carboxy-4-methylthiazol-5(2H)-ylidene]ethyl phosphate + Sulfur-carrier protein + 2 H2O (R10247, EC 2.8.1.10). Catalysed by thiazole synthase: AV641_01380.
5) 2-[(2R,5Z)-2-Carboxy-4-methylthiazol-5(2H)-ylidene]ethyl phosphate => 2-(2-Carboxy-4-methylthiazol-5-yl)ethyl phosphate. Reaction R09977.
6) New starting compound: Aminoimidazole ribotide => 4-Amino-2-methyl-5-(phosphooxymethyl)pyrimidine. Aminoimidazole ribotide + S-Adenosyl-L-methionine <=> 4-Amino-2-methyl-5-(phosphooxymethyl)pyrimidine + 5'-Deoxyadenosine + L-Methionine + Formate + CO (R03472, EC 4.1.99.17). Catalysed by phosphomethylpyrimidine synthase: AV641_20895.
7) 4-Amino-2-methyl-5-(phosphooxymethyl)pyrimidine => 4-Amino-5-hydroxymethyl-2-methylpyrimidine diphosphate. ATP + 4-Amino-2-methyl-5-(phosphooxymethyl)pyrimidine <=> ADP + 4-Amino-5-hydroxymethyl-2-methylpyrimidine diphosphate (R04509, EC 2.7.4.7). Catalysed by hydroxymethylpyrimidine/phosphomethylpyrimidine kinase: AV641_03080.
8) 4-Amino-5-hydroxymethyl-2-methylpyrimidine diphosphate + 2-(2-Carboxy-4-methylthiazol-5-yl)ethyl phosphate => Thiamin monophosphate. 4-Amino-5-hydroxymethyl-2-methylpyrimidine diphosphate + 2-(2-Carboxy-4-methylthiazol-5-yl)ethyl phosphate <=> Thiamin monophosphate + Diphosphate + CO2 (R10712, EC 2.5.1.3). Catalysed by thiamine-phosphate pyrophosphorylase: AV641_03075.
9) Thiamin monophosphate => Thiamin diphosphate. ATP + Thiamin monophosphate <=> ADP + Thiamin diphosphate (R00617, EC 2.7.4.16). Catalysed by thiamine-monophosphate kinase: AV641_02790.

[De novo pyrimidine biosynthesis, glutamine (+ PRPP) => UMP (module M00051, partly present)]
1) L-Glutamine => Carbamoyl phosphate. 2 ATP + L-Glutamine + HCO3- + H2O <=> 2 ADP + Orthophosphate + L-Glutamate + Carbamoyl phosphate (R00575, EC 6.3.5.5). Catalysed by carbamoyl-phosphate synthase large subunit: carB (AV641_19605); carbamoyl-phosphate synthase small subunit: AV641_19610.
2) Carbamoyl phosphate => N-Carbamoyl-L-aspartate. Carbamoyl phosphate + L-Aspartate <=> Orthophosphate + N-Carbamoyl-L-aspartate (R01397, EC 2.1.3.2). Catalysed by aspartate carbamoyltransferase catalytic subunit: pyrB (AV641_01460).
3) N-Carbamoyl-L-aspartate => (S)-Dihydroorotate. (S)-Dihydroorotate + H2O <=> N-Carbamoyl-L-aspartate (R01993, EC 3.5.2.3). Catalysed by dihydroorotase: AV641_01455, AV641_05080.
4) (S)-Dihydroorotate => Orotate. (S)-Dihydroorotate + Quinone <=> Orotate + Hydroquinone (R01868, EC 1.3.5.2). Catalysed by dihydroorotate dehydrogenase: AV641_16720.
5) Orotate + 5-Phospho-alpha-D-ribose 1-diphosphate => Orotidine 5'-phosphate. Orotidine 5'-phosphate + Diphosphate <=> Orotate + 5-Phospho-alpha-D-ribose 1-diphosphate (R01870, EC 2.4.2.10). Catalysed by orotate phosphoribosyltransferase: pyrE (AV641_00500).
6) Orotidine 5'-phosphate => UMP. Orotidine 5'-phosphate <=> UMP + CO2 (R00965, EC 4.1.1.23). Catalysed by orotidine-5'-phosphate decarboxylase: AV641_08290.

[Tetrahydrofolate biosynthesis, mediated by ribA and trpF, GTP => THF (module M00840, partly present)]
1) GTP => 2,5-Diamino-6-(5-phospho-D-ribosylamino)pyrimidin-4(3H)-one. Reaction R00425 (AV641_02795, AV641_02775), as in step 1 of module M00125.
2) 2,5-Diamino-6-(5-phospho-D-ribosylamino)pyrimidin-4(3H)-one => Dihydroneopterin phosphate. Reaction R11072.
3) Dihydroneopterin phosphate => 7,8-Dihydroneopterin. Reaction R04621.
4) 7,8-Dihydroneopterin => 6-(Hydroxymethyl)-7,8-dihydropterin. 7,8-Dihydroneopterin <=> Glycolaldehyde + 6-(Hydroxymethyl)-7,8-dihydropterin (R03504, EC 4.1.2.25). Catalysed by 7,8-dihydroneopterin aldolase/epimerase/oxygenase: AV641_02195.
5) 6-(Hydroxymethyl)-7,8-dihydropterin => 6-Hydroxymethyl-7,8-dihydropterin diphosphate. ATP + 6-(Hydroxymethyl)-7,8-dihydropterin <=> AMP + 6-Hydroxymethyl-7,8-dihydropterin diphosphate (R03503, EC 2.7.6.3). Catalysed by 2-amino-4-hydroxy-6-hydroxymethyldihydropteridine diphosphokinase: AV641_02200, AV641_19475.
6) From the product of step 4: 6-(Hydroxymethyl)-7,8-dihydropterin => Dihydropteroate. Reaction R03066.
7) From the product of step 5: 6-Hydroxymethyl-7,8-dihydropterin diphosphate => Dihydropteroate. Reaction R03067.
8) Dihydropteroate => Dihydrofolate. ATP + Dihydropteroate + L-Glutamate <=> ADP + Orthophosphate + Dihydrofolate (R02237, EC 6.3.2.12, 6.3.2.17). Catalysed by dihydrofolate synthase / folylpolyglutamate synthase: AV641_13495.
9) Dihydrofolate <=> Tetrahydrofolate. Tetrahydrofolate + NAD+ <=> Dihydrofolate + NADH + H+ (R00936, EC 1.5.1.3). Catalysed by dihydrofolate reductase: AV641_01245. Alternatively: Tetrahydrofolate + NADP+ <=> Dihydrofolate + NADPH + H+ (R00939, EC 1.5.1.3). Catalysed by dihydrofolate reductase: AV641_01245.

[Pantothenate biosynthesis, valine/L-aspartate => pantothenate (module M00119, partly present)]
1) L-Valine <=> 3-Methyl-2-oxobutanoic acid. L-Valine + 2-Oxoglutarate <=> 3-Methyl-2-oxobutanoic acid + L-Glutamate (R01214, EC 2.6.1.42). Catalysed by branched-chain amino acid aminotransferase: AV641_21025.
2) 3-Methyl-2-oxobutanoic acid => 2-Dehydropantoate. 5,10-Methylenetetrahydrofolate + 3-Methyl-2-oxobutanoic acid + H2O <=> Tetrahydrofolate + 2-Dehydropantoate (R01226, EC 2.1.2.11). Catalysed by 3-methyl-2-oxobutanoate hydroxymethyltransferase: panB (AV641_19480).
3) 2-Dehydropantoate => (R)-Pantoate. (R)-Pantoate + NADP+ <=> 2-Dehydropantoate + NADPH + H+ (R02472, EC 1.1.1.169). Catalysed by 2-dehydropantoate 2-reductase: AV641_16685.
4) New starting compound: L-Aspartate => beta-Alanine. Reaction R00489.
5) (R)-Pantoate + beta-Alanine => Pantothenate. ATP + (R)-Pantoate + beta-Alanine <=> AMP + Diphosphate + Pantothenate (R02473, EC 6.3.2.1). Catalysed by pantoate--beta-alanine ligase: AV641_19485.

[C1-unit interconversion, prokaryotes (module M00140, partly present)]
1) Tetrahydrofolate => 5,10-Methylenetetrahydrofolate. 5,10-Methylenetetrahydrofolate + Glycine + H2O <=> Tetrahydrofolate + L-Serine (R00945, EC 2.1.2.1). Catalysed by glycine hydroxymethyltransferase: glyA (AV641_01875), glyA (AV641_03510).
2) 5,10-Methylenetetrahydrofolate <=> 5,10-Methenyltetrahydrofolate. 5,10-Methylenetetrahydrofolate + NADP+ <=> 5,10-Methenyltetrahydrofolate + NADPH (R01220, EC 1.5.1.5). Catalysed by methylenetetrahydrofolate dehydrogenase (NADP+) / methenyltetrahydrofolate cyclohydrolase: AV641_16390.
3) 5,10-Methenyltetrahydrofolate <=> 10-Formyltetrahydrofolate. 5,10-Methenyltetrahydrofolate + H2O <=> 10-Formyltetrahydrofolate + H+ (R01655, EC 3.5.4.9). Catalysed by methylenetetrahydrofolate dehydrogenase (NADP+) / methenyltetrahydrofolate cyclohydrolase: AV641_16390.
4) 10-Formyltetrahydrofolate => Tetrahydrofolate. Reaction R00943.

[Further reactions]
  1,4-Dihydroxy-2-naphthoyl-CoA => 1,4-Dihydroxy-2-naphthoate. 1,4-Dihydroxy-2-naphthoyl-CoA + H2O <=> 1,4-Dihydroxy-2-naphthoate + CoA (R07262, EC 3.1.2.28). Catalysed by 1,4-dihydroxy-2-naphthoyl-CoA hydrolase: AV641_15875.
  Demethylmenaquinol => Menaquinol. Demethylmenaquinol + S-Adenosyl-L-methionine <=> Menaquinol + S-Adenosyl-L-homocysteine (R09736, EC 2.1.1.163). Catalysed by demethylmenaquinone methyltransferase / 2-methoxy-6-polyprenyl-1,4-benzoquinol methylase: ubiE.
  Coproporphyrin III => Fe-coproporphyrin III. Fe-coproporphyrin III + 2 H+ <=> Coproporphyrin III + Fe2+ (R11329, EC 4.99.1.9). Catalysed by protoporphyrin/coproporphyrin ferrochelatase: AV641_19045.
  D-Glucose 1-phosphate => UDP-glucose. UTP + D-Glucose 1-phosphate <=> Diphosphate + UDP-glucose (R00289, EC 2.7.7.9). Catalysed by UTP--glucose-1-phosphate uridylyltransferase: AV641_12120.
  UDP-glucose => UDP-glucuronate. UDP-glucose + H2O + 2 NAD+ <=> UDP-glucuronate + 2 NADH + 2 H+ (R00286, EC 1.1.1.22). Catalysed by UDPglucose 6-dehydrogenase: AV641_11460.
  L-Gulonate => L-Gulono-1,4-lactone. L-Gulono-1,4-lactone + H2O <=> L-Gulonate (R02933, EC 3.1.1.17). Catalysed by gluconolactonase: AV641_10090.
  3-Aminopropanal => beta-Alanine. 3-Aminopropanal + NAD+ + H2O <=> beta-Alanine + NADH + H+ (R00904, EC 1.2.1.3). Catalysed by aldehyde dehydrogenase (NAD+): AV641_11060.
  8-Amino-7-(carboxyamino)nonanoate => Dethiobiotin. 8-Amino-7-(carboxyamino)nonanoate + ATP <=> Dethiobiotin + ADP + Orthophosphate (R12934, EC 6.3.3.3). Catalysed by dethiobiotin synthetase: AV641_02030.
  4-Amino-4-deoxychorismate => 4-Aminobenzoate. 4-Amino-4-deoxychorismate <=> 4-Aminobenzoate + Pyruvate (R05553, EC 4.1.3.38). Catalysed by 4-amino-4-deoxychorismate lyase: AV641_06615.
  Phylloquinone => Phylloquinol. Phylloquinone + NADH + H+ <=> Phylloquinol + NAD+ (R03816, EC 1.6.5.2). Catalysed by NAD(P)H dehydrogenase (quinone): AV641_18665; NAD(P)H dehydrogenase (quinone): AV641_06000; NAD(P)H dehydrogenase (quinone): AV641_04405.
  Heme => Heme O. Heme + H2O + trans,trans-Farnesyl diphosphate <=> Heme O + Diphosphate (R07411, EC 2.5.1.141). Catalysed by heme o synthase: AV641_00690, AV641_04315.
  Heme O => Heme A. Heme O + H2O + 2 Acceptor <=> Heme A + 2 Reduced acceptor (R07412, EC 1.17.99.9). Catalysed by heme a synthase: AV641_00685.
  GTP => 7,8-Dihydroneopterin 3'-triphosphate. GTP + H2O <=> 7,8-Dihydroneopterin 3'-triphosphate + Formate (R00424, EC 3.5.4.16). Catalysed by GTP cyclohydrolase IA: AV641_15015, AV641_18745; GTP cyclohydrolase IB: AV641_22615.
  7,8-Dihydroneopterin 3'-triphosphate => 6-Pyruvoyltetrahydropterin. 7,8-Dihydroneopterin 3'-triphosphate <=> 6-Pyruvoyltetrahydropterin + Triphosphate (R04286, EC 4.2.3.12). Catalysed by 6-pyruvoyltetrahydropterin/6-carboxytetrahydropterin synthase: AV641_15950.
  4-Methyl-5-(2-phosphooxyethyl)thiazole + 4-Amino-5-hydroxymethyl-2-methylpyrimidine diphosphate => Thiamin monophosphate. 4-Amino-5-hydroxymethyl-2-methylpyrimidine diphosphate + 4-Methyl-5-(2-phosphooxyethyl)thiazole <=> Diphosphate + Thiamin monophosphate (R03223, EC 2.5.1.3). Catalysed by thiamine-phosphate pyrophosphorylase: AV641_03075.
  Menaquinone => Menaquinol. Menaquinone + H+ + NADH <=> Menaquinol + NAD+ (R02964, EC 1.6.5.2). Catalysed by NAD(P)H dehydrogenase (quinone): AV641_18665; NAD(P)H dehydrogenase (quinone): AV641_06000; NAD(P)H dehydrogenase (quinone): AV641_04405.
  NAD+ => NADP+. ATP + NAD+ <=> ADP + NADP+ (R00104, EC 2.7.1.23). Catalysed by NAD+ kinase: ppnK (AV641_10150).
  Dihydrofolate <=> Folate. Dihydrofolate + NAD+ <=> Folate + NADH + H+ (R02235, EC 1.5.1.3). Catalysed by dihydrofolate reductase: AV641_01245.
  Folate => Tetrahydrofolate. Tetrahydrofolate + 2 NAD+ <=> Folate + 2 NADH + 2 H+ (R00937, EC 1.5.1.3). Catalysed by dihydrofolate reductase: AV641_01245.
  Tetrahydrofolate <=> THF-L-glutamate. ATP + Tetrahydrofolate + L-Glutamate <=> ADP + Orthophosphate + THF-L-glutamate (R00942, EC 6.3.2.17). Catalysed by dihydrofolate synthase / folylpolyglutamate synthase: AV641_13495.
  Folate => Tetrahydrofolate. Tetrahydrofolate + 2 NADP+ <=> Folate + 2 NADPH + 2 H+ (R00940, EC 1.5.1.3). Catalysed by dihydrofolate reductase: AV641_01245.
  Dihydrofolate <=> Folate. Dihydrofolate + NADP+ <=> Folate + NADPH + H+ (R02236, EC 1.5.1.3). Catalysed by dihydrofolate reductase: AV641_01245.
  4-Amino-5-hydroxymethyl-2-methylpyrimidine => 4-Amino-2-methyl-5-(phosphooxymethyl)pyrimidine. ATP + 4-Amino-5-hydroxymethyl-2-methylpyrimidine <=> ADP + 4-Amino-2-methyl-5-(phosphooxymethyl)pyrimidine (R03471, EC 2.7.1.49). Catalysed by hydroxymethylpyrimidine/phosphomethylpyrimidine kinase: AV641_03080.
  Enzyme N6-(dihydrolipoyl)lysine <=> Enzyme N6-(lipoyl)lysine. Enzyme N6-(dihydrolipoyl)lysine + NAD+ <=> Enzyme N6-(lipoyl)lysine + NADH + H+ (R07618, EC 1.8.1.4). Catalysed by dihydrolipoyl dehydrogenase: AV641_07770, AV641_14780.
  Pyridoxal <=> Pyridoxal phosphate. ATP + Pyridoxal <=> ADP + Pyridoxal phosphate (R00174, EC 2.7.1.35). Catalysed by pyridoxine kinase: AV641_22590.
  L-Methionine => S-Adenosyl-L-methionine. Orthophosphate + Diphosphate + S-Adenosyl-L-methionine <=> ATP + L-Methionine + H2O (R00177, EC 2.5.1.6). Catalysed by S-adenosylmethionine synthetase: AV641_01650.
  Nicotinate => Nicotinate D-ribonucleotide. Nicotinate D-ribonucleotide + Diphosphate + ADP + Orthophosphate <=> Nicotinate + 5-Phospho-alpha-D-ribose 1-diphosphate + ATP + H2O + H+ (R01724, EC 6.3.4.21). Catalysed by nicotinate phosphoribosyltransferase: AV641_20640.
  Cob(I)alamin => Cobamide coenzyme. ATP + Cob(I)alamin <=> Triphosphate + Cobamide coenzyme (R01492, EC 2.5.1.17). Catalysed by cob(I)alamin adenosyltransferase: AV641_16695; cob(I)alamin adenosyltransferase: AV641_06120.
  Pyridoxine <=> Pyridoxine phosphate. ATP + Pyridoxine <=> ADP + Pyridoxine phosphate (R01909, EC 2.7.1.35). Catalysed by pyridoxine kinase: AV641_22590.
  3-(4-Hydroxyphenyl)pyruvate => Homogentisate. 3-(4-Hydroxyphenyl)pyruvate + Oxygen <=> Homogentisate + CO2 (R02521, EC 1.13.11.27). Catalysed by 4-hydroxyphenylpyruvate dioxygenase: AV641_11550.
  L-Cysteine => [Enzyme]-S-sulfanylcysteine. [Enzyme]-cysteine + L-Cysteine <=> [Enzyme]-S-sulfanylcysteine + L-Alanine (R07460, EC 2.8.1.7). Catalysed by cysteine desulfurase: AV641_04580, AV641_15990.
  Reduced FMN => Dimethylbenzimidazole. Reduced FMN + Oxygen <=> Dimethylbenzimidazole + D-Erythrose 4-phosphate + H2O (R09083, EC 1.13.11.79). Catalysed by 5,6-dimethylbenzimidazole synthase: AV641_06130.
  7,8-Dihydrobiopterin => Tetrahydrobiopterin. Tetrahydrobiopterin + NADP+ <=> 7,8-Dihydrobiopterin + NADPH + H+ (R11765, EC 1.5.1.3). Catalysed by dihydrofolate reductase: AV641_01245.
  THF-polyglutamate <=> THF-polyglutamate. ATP + THF-polyglutamate(n) + L-Glutamate <=> ADP + Orthophosphate + THF-polyglutamate(n+1) (R04241, EC 6.3.2.17). Catalysed by dihydrofolate synthase / folylpolyglutamate synthase: AV641_13495.

[Modules complete in this genome]
  Riboflavin biosynthesis, plants and bacteria, GTP => riboflavin/FMN/FAD (M00125)
  Adenine ribonucleotide biosynthesis, IMP => ADP,ATP (M00049)
  Pyrimidine ribonucleotide biosynthesis, UMP => UDP/UTP,CDP/CTP (M00052)
  NAD biosynthesis, aspartate => quinolinate => NAD (M00115)
  Ubiquinone biosynthesis, prokaryotes, chorismate (+ polyprenyl-PP) => ubiquinol (M00117)
  Glutathione biosynthesis, glutamate => glutathione (M00118)
  Coenzyme A biosynthesis, pantothenate => CoA (M00120)
  Heme biosynthesis, plants and bacteria, glutamate => heme (M00121)
  Cobalamin biosynthesis, cobyrinate a,c-diamide => cobalamin (M00122)
  Biotin biosynthesis, pimeloyl-ACP/CoA => biotin (M00123)
  Pyridoxal phosphate biosynthesis, erythrose-4P => pyridoxal-P (M00124)
  Pimeloyl-ACP biosynthesis, BioC-BioH pathway, malonyl-ACP => pimeloyl-ACP (M00572)
  Siroheme biosynthesis, glutamyl-tRNA => siroheme (M00846)
  Lipoic acid biosynthesis, plants and bacteria, octanoyl-ACP => dihydrolipoyl-E2/H (M00881)
  Molybdenum cofactor biosynthesis, GTP => molybdenum cofactor (M00880)
